Glyoxylate and dicarboxylate metabolism in Enterococcus faecium TC 6
Subsystem of AGORA2 Enterococcus faecium TC 6, a genome-scale metabolic model of Enterococcus faecium TC 6, version 2.01. It holds 5 reactions and 6 genes.

reaction | equation | compartment | EC | gene rule | PMID
FORAHL: Formamide hydro-lyase | Formamide <=> hydrogen cyanide + H2O | cytosol | - | EFZG_RS10585 | -
GCALDL: Glycoaldehyde:CO2 ligase | CO2 + glycolaldehyde => H+ + 3-hydroxypyruvate | cytosol | 4.1.1.40 | EFZG_RS10900 or WP_002296337.1 | -
PGLYCP: Phosphoglycolate Phosphatase | 2-phosphonatoglycolate(3-) + H2O => glycolate + phosphate | cytosol | 3.1.3.18 | E6A31_RS07365 [WP_002295196.1] | -
TRSAR: tartronate semialdehyde reductase irreversible | 2-Hydroxy-3-oxopropanoate + H+ + NADH => D-glycerate + NAD+ | cytosol | - | (EFZG_RS18095 or E6A31_RS04250 [WP_002287606.1]) or (E6A31_RS04250 [WP_002287606.1] or EFZG_RS18095) | -
TRSARry: tartronate semialdehyde reductase, NADP | 2-Hydroxy-3-oxopropanoate + H+ + NADPH <=> D-glycerate + NADP+ | cytosol | 1.1.1.60 | (E6A31_RS04250 [WP_002287606.1] or EFZG_RS18095) or (EFZG_RS18095 or E6A31_RS04250 [WP_002287606.1]) | -

Genes: EFZG_RS10585, EFZG_RS10900, WP_002296337.1, E6A31_RS07365, EFZG_RS18095, E6A31_RS04250